Biosynthesis of amino acids - Erwinia billingiae
KEGG pathway ebi01230
Organism: Erwinia billingiae (Prokaryotes > Bacteria > Enterobacteria > Erwinia)
The steps and any description are KEGG's general ones. This genome's genes are matched to them by orthology.
Class: Pathway map

Valine/isoleucine biosynthesis, pyruvate => valine / 2-oxobutanoate => isoleucine (module M00019, complete in this genome)
1. Pyruvate => (S)-2-Acetolactate. (S)-2-Acetolactate + CO2 <=> 2 Pyruvate (R00226, EC 2.2.1.6). Catalysed by acetolactate synthase I/II/III large subunit: budB (EbC_00140), ilvG (EbC_01840), ilvI (EbC_07080); acetolactate synthase I/III small subunit: ilvH (EbC_07090).
2. (S)-2-Acetolactate <=> 3-Hydroxy-3-methyl-2-oxobutanoic acid (R05071, EC 1.1.1.86). Catalysed by ketol-acid reductoisomerase: ilvC (EbC_01890).
3. 3-Hydroxy-3-methyl-2-oxobutanoic acid => (R)-2,3-Dihydroxy-3-methylbutanoate. (R)-2,3-Dihydroxy-3-methylbutanoate + NADP+ <=> 3-Hydroxy-3-methyl-2-oxobutanoic acid + NADPH + H+ (R04440, EC 1.1.1.86). Catalysed by ketol-acid reductoisomerase: ilvC.
- Alternative to steps 2-3: (S)-2-Acetolactate => (R)-2,3-Dihydroxy-3-methylbutanoate. (R)-2,3-Dihydroxy-3-methylbutanoate + NADP+ <=> (S)-2-Acetolactate + NADPH + H+ (R04439, EC 1.1.1.86). Catalysed by ketol-acid reductoisomerase: ilvC.
4. (R)-2,3-Dihydroxy-3-methylbutanoate => 3-Methyl-2-oxobutanoic acid. (R)-2,3-Dihydroxy-3-methylbutanoate <=> 3-Methyl-2-oxobutanoic acid + H2O (R04441, EC 4.2.1.9). Catalysed by dihydroxy-acid dehydratase: ilvD (EbC_01860).
5. 3-Methyl-2-oxobutanoic acid <=> L-Valine. L-Valine + 2-Oxoglutarate <=> 3-Methyl-2-oxobutanoic acid + L-Glutamate (R01214, EC 2.6.1.42). Catalysed by branched-chain amino acid aminotransferase: ilvE (EbC_01850).
6. New starting compound: 2-Oxobutanoate => (S)-2-Aceto-2-hydroxybutanoate. Pyruvate + 2-Oxobutanoate <=> (S)-2-Aceto-2-hydroxybutanoate + CO2 (R08648, EC 2.2.1.6). Catalysed by acetolactate synthase I/II/III large subunit: budB, ilvG, ilvI; acetolactate synthase I/III small subunit: ilvH.
7. (S)-2-Aceto-2-hydroxybutanoate <=> (R)-3-Hydroxy-3-methyl-2-oxopentanoate (R05069, EC 1.1.1.86). Catalysed by ketol-acid reductoisomerase: ilvC.
8. (R)-3-Hydroxy-3-methyl-2-oxopentanoate => (R)-2,3-Dihydroxy-3-methylpentanoate. (R)-2,3-Dihydroxy-3-methylpentanoate + NADP+ <=> (R)-3-Hydroxy-3-methyl-2-oxopentanoate + NADPH + H+ (R05068, EC 1.1.1.86). Catalysed by ketol-acid reductoisomerase: ilvC.
9. (R)-2,3-Dihydroxy-3-methylpentanoate => (S)-3-Methyl-2-oxopentanoic acid. (R)-2,3-Dihydroxy-3-methylpentanoate <=> (S)-3-Methyl-2-oxopentanoic acid + H2O (R05070, EC 4.2.1.9). Catalysed by dihydroxy-acid dehydratase: ilvD.
10. (S)-3-Methyl-2-oxopentanoic acid <=> L-Isoleucine. L-Isoleucine + 2-Oxoglutarate <=> (S)-3-Methyl-2-oxopentanoic acid + L-Glutamate (R02199, EC 2.6.1.42). Catalysed by branched-chain amino acid aminotransferase: ilvE.

Lysine biosynthesis, succinyl-DAP pathway, aspartate => lysine (module M00016, complete in this genome)
1. L-Aspartate => 4-Phospho-L-aspartate. ATP + L-Aspartate <=> ADP + 4-Phospho-L-aspartate (R00480, EC 2.7.2.4). Catalysed by aspartate kinase: lysC (EbC_02970); bifunctional aspartokinase / homoserine dehydrogenase 1: thrA (EbC_06600); bifunctional aspartokinase / homoserine dehydrogenase 2: metL (EbC_01650).
2. 4-Phospho-L-aspartate => L-Aspartate 4-semialdehyde. L-Aspartate 4-semialdehyde + Orthophosphate + NADP+ <=> 4-Phospho-L-aspartate + NADPH + H+ (R02291, EC 1.2.1.11). Catalysed by aspartate-semialdehyde dehydrogenase: asd (EbC_42240).
3. L-Aspartate 4-semialdehyde => (2S,4S)-4-Hydroxy-2,3,4,5-tetrahydrodipicolinate. L-Aspartate 4-semialdehyde + Pyruvate <=> (2S,4S)-4-Hydroxy-2,3,4,5-tetrahydrodipicolinate + H2O (R10147, EC 4.3.3.7). Catalysed by 4-hydroxy-tetrahydrodipicolinate synthase: EbC_07660, dapA3 (EbC_09210), dapA (EbC_33380).
4. (2S,4S)-4-Hydroxy-2,3,4,5-tetrahydrodipicolinate => 2,3,4,5-Tetrahydrodipicolinate. 2,3,4,5-Tetrahydrodipicolinate + NAD+ + H2O <=> (2S,4S)-4-Hydroxy-2,3,4,5-tetrahydrodipicolinate + NADH + H+ (R04198, EC 1.17.1.8). Catalysed by 4-hydroxy-tetrahydrodipicolinate reductase: dapB (EbC_06780). Alternatively: 2,3,4,5-Tetrahydrodipicolinate + NADP+ + H2O <=> (2S,4S)-4-Hydroxy-2,3,4,5-tetrahydrodipicolinate + NADPH + H+ (R04199, EC 1.17.1.8). Catalysed by 4-hydroxy-tetrahydrodipicolinate reductase: dapB.
5. 2,3,4,5-Tetrahydrodipicolinate => N-Succinyl-2-L-amino-6-oxoheptanedioate. Succinyl-CoA + 2,3,4,5-Tetrahydrodipicolinate + H2O <=> CoA + N-Succinyl-2-L-amino-6-oxoheptanedioate (R04365, EC 2.3.1.117). Catalysed by 2,3,4,5-tetrahydropyridine-2,6-dicarboxylate N-succinyltransferase: dapD (EbC_08070).
6. N-Succinyl-2-L-amino-6-oxoheptanedioate => N-Succinyl-LL-2,6-diaminoheptanedioate. N-Succinyl-LL-2,6-diaminoheptanedioate + 2-Oxoglutarate <=> N-Succinyl-2-L-amino-6-oxoheptanedioate + L-Glutamate (R04475, EC 2.6.1.17). Catalysed by acetylornithine/N-succinyldiaminopimelate aminotransferase: argD (EbC_41730).
7. N-Succinyl-LL-2,6-diaminoheptanedioate => LL-2,6-Diaminoheptanedioate. N-Succinyl-LL-2,6-diaminoheptanedioate + H2O <=> Succinate + LL-2,6-Diaminoheptanedioate (R02734, EC 3.5.1.18). Catalysed by succinyl-diaminopimelate desuccinylase: EbC_03220, dapE (EbC_33320).
8. LL-2,6-Diaminoheptanedioate <=> meso-2,6-Diaminoheptanedioate (R02735, EC 5.1.1.7). Catalysed by diaminopimelate epimerase: dapF (EbC_02120).
9. meso-2,6-Diaminoheptanedioate => L-Lysine. meso-2,6-Diaminoheptanedioate <=> L-Lysine + CO2 (R00451, EC 4.1.1.20). Catalysed by diaminopimelate decarboxylase: lysA (EbC_36110).

Methionine biosynthesis, aspartate => homoserine => methionine (module M00017, complete in this genome)
1. L-Aspartate => 4-Phospho-L-aspartate. Reaction R00480 (lysC, thrA, metL), as in step 1 of module M00016.
2. 4-Phospho-L-aspartate => L-Aspartate 4-semialdehyde. Reaction R02291 (asd), as in step 2 of module M00016.
3. L-Aspartate 4-semialdehyde => L-Homoserine. L-Homoserine + NAD+ <=> L-Aspartate 4-semialdehyde + NADH + H+ (R01773, EC 1.1.1.3). Catalysed by bifunctional aspartokinase / homoserine dehydrogenase 1: thrA; bifunctional aspartokinase / homoserine dehydrogenase 2: metL. Alternatively: L-Homoserine + NADP+ <=> L-Aspartate 4-semialdehyde + NADPH + H+ (R01775, EC 1.1.1.3). Catalysed by bifunctional aspartokinase / homoserine dehydrogenase 1: thrA; bifunctional aspartokinase / homoserine dehydrogenase 2: metL.
4. L-Homoserine => O-Succinyl-L-homoserine. Succinyl-CoA + L-Homoserine <=> CoA + O-Succinyl-L-homoserine (R01777, EC 2.3.1.46). Catalysed by homoserine O-acetyltransferase/O-succinyltransferase: EbC_17300; homoserine O-succinyltransferase/O-acetyltransferase: metA (EbC_02810).
5. O-Succinyl-L-homoserine => L-Cystathionine. O-Succinyl-L-homoserine + L-Cysteine <=> L-Cystathionine + Succinate (R03260, EC 2.5.1.48). Catalysed by cystathionine gamma-synthase: metB (EbC_01640), EbC_34860.
6. From the product of step 3: L-Homoserine => O-Phospho-L-homoserine. ATP + L-Homoserine <=> ADP + O-Phospho-L-homoserine (R01771, EC 2.7.1.39). Catalysed by homoserine kinase: thrB (EbC_06610).
7. O-Phospho-L-homoserine => L-Cystathionine. Reaction R13363. No gene is listed for this step.
8. L-Cystathionine => L-Homocysteine. L-Cystathionine + H2O <=> L-Homocysteine + Ammonia + Pyruvate (R01286, EC 4.4.1.13). Catalysed by cysteine-S-conjugate beta-lyase: metC (EbC_38250); cysteine-S-conjugate beta-lyase: malY (EbC_19690), EbC_25230.
9. L-Homocysteine => L-Methionine. 5-Methyltetrahydrofolate + L-Homocysteine <=> Tetrahydrofolate + L-Methionine (R00946, EC 2.1.1.13). Catalysed by 5-methyltetrahydrofolate--homocysteine methyltransferase: metH (EbC_02880). Alternatively: 5-Methyltetrahydropteroyltri-L-glutamate + L-Homocysteine <=> Tetrahydropteroyltri-L-glutamate + L-Methionine (R04405, EC 2.1.1.14). Catalysed by 5-methyltetrahydropteroyltriglutamate--homocysteine methyltransferase: metE (EbC_02290), metE (EbC_27050).

Histidine biosynthesis, PRPP => histidine (module M00026, complete in this genome)
1. 5-Phospho-alpha-D-ribose 1-diphosphate => 1-(5-Phospho-D-ribosyl)-ATP. 1-(5-Phospho-D-ribosyl)-ATP + Diphosphate <=> ATP + 5-Phospho-alpha-D-ribose 1-diphosphate (R01071, EC 2.4.2.17). Catalysed by ATP phosphoribosyltransferase: hisG (EbC_29090).
2. 1-(5-Phospho-D-ribosyl)-ATP => Phosphoribosyl-AMP. 1-(5-Phospho-D-ribosyl)-ATP + H2O <=> Phosphoribosyl-AMP + Diphosphate (R04035, EC 3.6.1.31). Catalysed by phosphoribosyl-AMP cyclohydrolase / phosphoribosyl-ATP pyrophosphohydrolase: hisIE (EbC_29160).
3. Phosphoribosyl-AMP => 5-(5-Phospho-D-ribosylaminoformimino)-1-(5-phosphoribosyl)-imidazole-4-carboxamide. Phosphoribosyl-AMP + H2O <=> 5-(5-Phospho-D-ribosylaminoformimino)-1-(5-phosphoribosyl)-imidazole-4-carboxamide (R04037, EC 3.5.4.19). Catalysed by phosphoribosyl-AMP cyclohydrolase / phosphoribosyl-ATP pyrophosphohydrolase: hisIE.
4. 5-(5-Phospho-D-ribosylaminoformimino)-1-(5-phosphoribosyl)-imidazole-4-carboxamide <=> N-(5'-Phospho-D-1'-ribulosylformimino)-5-amino-1-(5''-phospho-D-ribosyl)-4-imidazolecarboxamide (R04640, EC 5.3.1.16). Catalysed by phosphoribosylformimino-5-aminoimidazole carboxamide ribotide isomerase: hisA (EbC_29140).
5. N-(5'-Phospho-D-1'-ribulosylformimino)-5-amino-1-(5''-phospho-D-ribosyl)-4-imidazolecarboxamide => D-erythro-1-(Imidazol-4-yl)glycerol 3-phosphate. N-(5'-Phospho-D-1'-ribulosylformimino)-5-amino-1-(5''-phospho-D-ribosyl)-4-imidazolecarboxamide + L-Glutamine <=> D-erythro-1-(Imidazol-4-yl)glycerol 3-phosphate + 1-(5'-Phosphoribosyl)-5-amino-4-imidazolecarboxamide + L-Glutamate (R04558, EC 4.3.2.10). Catalysed by imidazole glycerol-phosphate synthase subunit HisF: hisF (EbC_29150); imidazole glycerol-phosphate synthase subunit HisH: hisH (EbC_29130).
6. D-erythro-1-(Imidazol-4-yl)glycerol 3-phosphate => 3-(Imidazol-4-yl)-2-oxopropyl phosphate. D-erythro-1-(Imidazol-4-yl)glycerol 3-phosphate <=> 3-(Imidazol-4-yl)-2-oxopropyl phosphate + H2O (R03457, EC 4.2.1.19). Catalysed by imidazoleglycerol-phosphate dehydratase / histidinol-phosphatase: hisB (EbC_29120).
7. 3-(Imidazol-4-yl)-2-oxopropyl phosphate => L-Histidinol phosphate. L-Histidinol phosphate + 2-Oxoglutarate <=> 3-(Imidazol-4-yl)-2-oxopropyl phosphate + L-Glutamate (R03243, EC 2.6.1.9). Catalysed by histidinol-phosphate aminotransferase: hisC (EbC_29110).
8. L-Histidinol phosphate => L-Histidinol. L-Histidinol phosphate + H2O <=> L-Histidinol + Orthophosphate (R03013, EC 3.1.3.15). Catalysed by imidazoleglycerol-phosphate dehydratase / histidinol-phosphatase: hisB.
9. L-Histidinol => L-Histidinal. L-Histidinol + NAD+ <=> L-Histidinal + NADH + H+ (R03012, EC 1.1.1.23). Catalysed by histidinol dehydrogenase: hisD (EbC_29100).
10. L-Histidinal => L-Histidine. L-Histidinal + H2O + NAD+ <=> L-Histidine + NADH + H+ (R01163, EC 1.1.1.23). Catalysed by histidinol dehydrogenase: hisD.

Shikimate pathway, phosphoenolpyruvate + erythrose-4P => chorismate (module M00022, complete in this genome)
1. Phosphoenolpyruvate + D-Erythrose 4-phosphate => 2-Dehydro-3-deoxy-D-arabino-heptonate 7-phosphate. Phosphoenolpyruvate + D-Erythrose 4-phosphate + H2O <=> 2-Dehydro-3-deoxy-D-arabino-heptonate 7-phosphate + Orthophosphate (R01826, EC 2.5.1.54). Catalysed by 3-deoxy-7-phosphoheptulonate synthase: aroG (EbC_13210), aroH (EbC_18940), aroF (EbC_34670).
2. 2-Dehydro-3-deoxy-D-arabino-heptonate 7-phosphate => 3-Dehydroquinate. 2-Dehydro-3-deoxy-D-arabino-heptonate 7-phosphate <=> 3-Dehydroquinate + Orthophosphate (R03083, EC 4.2.3.4). Catalysed by 3-dehydroquinate synthase: aroB (EbC_41890).
3. 3-Dehydroquinate => 3-Dehydroshikimate. 3-Dehydroquinate <=> 3-Dehydroshikimate + H2O (R03084, EC 4.2.1.10). Catalysed by 3-dehydroquinate dehydratase II: EbC_05380, aroQ (EbC_40770).
4. 3-Dehydroshikimate => Shikimate. Shikimate + NADP+ <=> 3-Dehydroshikimate + NADPH + H+ (R02413, EC 1.1.1.25). Catalysed by shikimate dehydrogenase: EbC_05000, aroE (EbC_40920).
5. Shikimate => Shikimate 3-phosphate. ATP + Shikimate <=> ADP + Shikimate 3-phosphate (R02412, EC 2.7.1.71). Catalysed by shikimate kinase: aroL (EbC_09510), aroK (EbC_41900).
6. Shikimate 3-phosphate => 5-O-(1-Carboxyvinyl)-3-phosphoshikimate. Phosphoenolpyruvate + Shikimate 3-phosphate <=> Orthophosphate + 5-O-(1-Carboxyvinyl)-3-phosphoshikimate (R03460, EC 2.5.1.19). Catalysed by 3-phosphoshikimate 1-carboxyvinyltransferase: aroA (EbC_15010).
7. 5-O-(1-Carboxyvinyl)-3-phosphoshikimate => Chorismate. 5-O-(1-Carboxyvinyl)-3-phosphoshikimate <=> Chorismate + Orthophosphate (R01714, EC 4.2.3.5). Catalysed by chorismate synthase: aroC (EbC_31330).

Tryptophan biosynthesis, chorismate => tryptophan (module M00023, complete in this genome)
1. Chorismate => Anthranilate. Chorismate + Ammonia <=> Anthranilate + Pyruvate + H2O (R00985, EC 4.1.3.27). Catalysed by anthranilate synthase component I: trpE (EbC_23770), trpE (EbC_23780); anthranilate synthase component II: trpG (EbC_23790). Alternatively: Chorismate + L-Glutamine <=> Anthranilate + Pyruvate + L-Glutamate (R00986, EC 4.1.3.27). Catalysed by anthranilate synthase component I: trpE; anthranilate synthase component II: trpG.
2. Anthranilate => N-(5-Phospho-D-ribosyl)anthranilate. N-(5-Phospho-D-ribosyl)anthranilate + Diphosphate <=> Anthranilate + 5-Phospho-alpha-D-ribose 1-diphosphate (R01073, EC 2.4.2.18). Catalysed by anthranilate phosphoribosyltransferase: trpD (EbC_23800).
3. N-(5-Phospho-D-ribosyl)anthranilate <=> 1-(2-Carboxyphenylamino)-1-deoxy-D-ribulose 5-phosphate (R03509, EC 5.3.1.24). Catalysed by indole-3-glycerol phosphate synthase / phosphoribosylanthranilate isomerase: trpC (EbC_23810).
4. 1-(2-Carboxyphenylamino)-1-deoxy-D-ribulose 5-phosphate => Indoleglycerol phosphate. 1-(2-Carboxyphenylamino)-1-deoxy-D-ribulose 5-phosphate <=> Indoleglycerol phosphate + CO2 + H2O (R03508, EC 4.1.1.48). Catalysed by indole-3-glycerol phosphate synthase / phosphoribosylanthranilate isomerase: trpC.
5. Indoleglycerol phosphate => L-Tryptophan. L-Serine + Indoleglycerol phosphate <=> L-Tryptophan + D-Glyceraldehyde 3-phosphate + H2O (R02722, EC 4.2.1.20). Catalysed by tryptophan synthase alpha chain: trpA (EbC_23830); tryptophan synthase beta chain: trpB (EbC_23820).

Glycolysis, core module involving three-carbon compounds (module M00002, complete in this genome)
1. Glycerone phosphate <=> D-Glyceraldehyde 3-phosphate. D-Glyceraldehyde 3-phosphate <=> Glycerone phosphate (R01015, EC 5.3.1.1). Catalysed by triosephosphate isomerase (TIM): tpiA (EbC_01440).
2. D-Glyceraldehyde 3-phosphate <=> 3-Phospho-D-glyceroyl phosphate. D-Glyceraldehyde 3-phosphate + Orthophosphate + NAD+ <=> 3-Phospho-D-glyceroyl phosphate + NADH + H+ (R01061, EC 1.2.1.12). Catalysed by glyceraldehyde 3-phosphate dehydrogenase (phosphorylating): gapA (EbC_24210).
3. 3-Phospho-D-glyceroyl phosphate <=> 3-Phospho-D-glycerate. ATP + 3-Phospho-D-glycerate <=> ADP + 3-Phospho-D-glyceroyl phosphate (R01512, EC 2.7.2.3). Catalysed by phosphoglycerate kinase: pgk (EbC_36570).
4. 3-Phospho-D-glycerate <=> 2-Phospho-D-glycerate. 2-Phospho-D-glycerate <=> 3-Phospho-D-glycerate (R01518, EC 5.4.2.11). Catalysed by 2,3-bisphosphoglycerate-dependent phosphoglycerate mutase: gpmA (EbC_13220), gpmA (EbC_pEb10201040); 2,3-bisphosphoglycerate-dependent phosphoglycerate mutase: gpmB (EbC_06550).
5. 2-Phospho-D-glycerate <=> Phosphoenolpyruvate. 2-Phospho-D-glycerate <=> Phosphoenolpyruvate + H2O (R00658, EC 4.2.1.11). Catalysed by enolase 1/2/3: eno (EbC_35440), eno (EbC_pEb10201050).
6. Phosphoenolpyruvate => Pyruvate. ATP + Pyruvate <=> ADP + Phosphoenolpyruvate (R00200, EC 2.7.1.40). Catalysed by pyruvate kinase: EbC_19090, pykA (EbC_24980).

Ornithine biosynthesis, glutamate => ornithine (module M00028, complete in this genome)
1. L-Glutamate => N-Acetyl-L-glutamate. Acetyl-CoA + L-Glutamate <=> CoA + N-Acetyl-L-glutamate (R00259, EC 2.3.1.1). Catalysed by amino-acid N-acetyltransferase: argA (EbC_35750).
2. N-Acetyl-L-glutamate => N-Acetyl-L-glutamate 5-phosphate. ATP + N-Acetyl-L-glutamate <=> ADP + N-Acetyl-L-glutamate 5-phosphate (R02649, EC 2.7.2.8). Catalysed by acetylglutamate kinase: argB (EbC_01700).
3. N-Acetyl-L-glutamate 5-phosphate => N-Acetyl-L-glutamate 5-semialdehyde. N-Acetyl-L-glutamate 5-semialdehyde + Orthophosphate + NADP+ <=> N-Acetyl-L-glutamate 5-phosphate + NADPH + H+ (R03443, EC 1.2.1.38). Catalysed by N-acetyl-gamma-glutamyl-phosphate reductase: argC (EbC_01690).
4. N-Acetyl-L-glutamate 5-semialdehyde => N-Acetylornithine. N-Acetylornithine + 2-Oxoglutarate <=> N-Acetyl-L-glutamate 5-semialdehyde + L-Glutamate (R02283, EC 2.6.1.11). Catalysed by acetylornithine/N-succinyldiaminopimelate aminotransferase: argD.
5. N-Acetylornithine => L-Ornithine. N-Acetylornithine + H2O <=> Acetate + L-Ornithine (R00669, EC 3.5.1.16). Catalysed by acetylornithine deacetylase: argE (EbC_01680), EbC_33180, argE (EbC_38420).

Pentose phosphate pathway, non-oxidative phase, fructose-6P => ribose-5P (module M00007, complete in this genome)
1. D-Fructose 6-phosphate + D-Glyceraldehyde 3-phosphate <=> D-Erythrose 4-phosphate + D-Xylulose 5-phosphate (R01067, EC 2.2.1.1). Catalysed by transketolase: EbC_18440, EbC_18450, tktA (EbC_33150), tktA (EbC_36590).
2. D-Erythrose 4-phosphate + D-Fructose 6-phosphate <=> Sedoheptulose 7-phosphate + D-Glyceraldehyde 3-phosphate. Sedoheptulose 7-phosphate + D-Glyceraldehyde 3-phosphate <=> D-Erythrose 4-phosphate + D-Fructose 6-phosphate (R08575, EC 2.2.1.2). Catalysed by transaldolase: talB (EbC_06640), talA (EbC_33140).
3. Sedoheptulose 7-phosphate + D-Glyceraldehyde 3-phosphate <=> D-Ribose 5-phosphate + D-Xylulose 5-phosphate (R01641, EC 2.2.1.1). Catalysed by transketolase: EbC_18440, EbC_18450, tktA.
4. D-Xylulose 5-phosphate <=> D-Ribulose 5-phosphate. D-Ribulose 5-phosphate <=> D-Xylulose 5-phosphate (R01529, EC 5.1.3.1). Catalysed by ribulose-phosphate 3-epimerase: rpe (EbC_41860).
5. D-Ribulose 5-phosphate <=> D-Ribose 5-phosphate. D-Ribose 5-phosphate <=> D-Ribulose 5-phosphate (R01056, EC 5.3.1.6). Catalysed by ribose 5-phosphate isomerase A: rpiA (EbC_36510); ribose 5-phosphate isomerase B: rpiB (EbC_33130).

Serine biosynthesis, glycerate-3P => serine (module M00020, complete in this genome)
1. 3-Phospho-D-glycerate <=> 3-Phosphonooxypyruvate. 3-Phospho-D-glycerate + NAD+ <=> 3-Phosphonooxypyruvate + NADH + H+ (R01513, EC 1.1.1.95). Catalysed by D-3-phosphoglycerate dehydrogenase / 2-oxoglutarate reductase: EbC_07650, EbC_25480, serA (EbC_36490).
2. 3-Phosphonooxypyruvate <=> O-Phospho-L-serine. O-Phospho-L-serine + 2-Oxoglutarate <=> 3-Phosphonooxypyruvate + L-Glutamate (R04173, EC 2.6.1.52). Catalysed by phosphoserine aminotransferase: serC (EbC_15000).
3. O-Phospho-L-serine => L-Serine. O-Phospho-L-serine + H2O <=> L-Serine + Orthophosphate (R00582, EC 3.1.3.3). Catalysed by phosphoserine phosphatase: serB (EbC_06140).

Phenylalanine biosynthesis, chorismate => phenylpyruvate => phenylalanine (module M00024, complete in this genome)
1. Chorismate <=> Prephenate (R01715, EC 5.4.99.5). Catalysed by chorismate mutase / prephenate dehydratase: pheA (EbC_34630); chorismate mutase / prephenate dehydrogenase: tyrA (EbC_34660).
2. Prephenate => Phenylpyruvate. Prephenate <=> Phenylpyruvate + H2O + CO2 (R01373, EC 4.2.1.51, 4.2.1.91). Catalysed by cyclohexadienyl dehydratase: EbC_38320; chorismate mutase / prephenate dehydratase: pheA.
3. Phenylpyruvate => L-Phenylalanine. L-Phenylalanine + 2-Oxoglutarate <=> Phenylpyruvate + L-Glutamate (R00694, EC 2.6.1.1, 2.6.1.57, 2.6.1.9). Catalysed by aspartate aminotransferase: aatA (EbC_37460), EbC_39030; aspartate aminotransferase: EbC_15200; histidinol-phosphate aminotransferase: hisC; aromatic-amino-acid transaminase: tyrB (EbC_03190).

Tyrosine biosynthesis, chorismate => HPP => tyrosine (module M00025, complete in this genome)
1. Chorismate => Prephenate. Reaction R01715 (pheA, tyrA), as in step 1 of module M00024.
2. Prephenate => 3-(4-Hydroxyphenyl)pyruvate. Prephenate + NAD+ <=> 3-(4-Hydroxyphenyl)pyruvate + CO2 + NADH + H+ (R01728, EC 1.3.1.12). Catalysed by chorismate mutase / prephenate dehydrogenase: tyrA.
3. 3-(4-Hydroxyphenyl)pyruvate => L-Tyrosine. L-Tyrosine + 2-Oxoglutarate <=> 3-(4-Hydroxyphenyl)pyruvate + L-Glutamate (R00734, EC 2.6.1.1, 2.6.1.57, 2.6.1.9). Catalysed by aspartate aminotransferase: aatA, EbC_39030; aspartate aminotransferase: EbC_15200; histidinol-phosphate aminotransferase: hisC; aromatic-amino-acid transaminase: tyrB.

Citrate cycle, first carbon oxidation, oxaloacetate => 2-oxoglutarate (module M00010, complete in this genome)
1. Oxaloacetate + Acetyl-CoA => Citrate. Citrate + CoA <=> Acetyl-CoA + H2O + Oxaloacetate (R00351, EC 2.3.3.1). Catalysed by citrate synthase: gltA (EbC_12940).
2. Citrate => Isocitrate. Citrate <=> cis-Aconitate + H2O (R01325, EC 4.2.1.3). Catalysed by aconitate hydratase: acnA (EbC_23630); aconitate hydratase 2 / 2-methylisocitrate dehydratase: acnB (EbC_07510). Then: Isocitrate <=> cis-Aconitate + H2O (R01900, EC 4.2.1.3). Catalysed by aconitate hydratase: acnA; aconitate hydratase 2 / 2-methylisocitrate dehydratase: acnB. Alternatively: Citrate <=> Isocitrate (R01324, EC 4.2.1.3). Catalysed by aconitate hydratase: acnA; aconitate hydratase 2 / 2-methylisocitrate dehydratase: acnB.
3. Isocitrate => 2-Oxoglutarate. Isocitrate + NADP+ <=> Oxalosuccinate + NADPH + H+ (R01899, EC 1.1.1.42). Catalysed by isocitrate dehydrogenase: icd (EbC_16940). Then: Oxalosuccinate <=> 2-Oxoglutarate + CO2 (R00268, EC 1.1.1.42). Catalysed by isocitrate dehydrogenase: icd. Alternatively: Isocitrate + NADP+ <=> 2-Oxoglutarate + CO2 + NADPH + H+ (R00267, EC 1.1.1.42). Catalysed by isocitrate dehydrogenase: icd.

Proline biosynthesis, glutamate => proline (module M00015, complete in this genome)
1. L-Glutamate => L-Glutamyl 5-phosphate. ATP + L-Glutamate <=> ADP + L-Glutamyl 5-phosphate (R00239, EC 2.7.2.11). Catalysed by glutamate 5-kinase: proB (EbC_08860).
2. L-Glutamyl 5-phosphate => L-Glutamate 5-semialdehyde. L-Glutamate 5-semialdehyde + Orthophosphate + NADP+ <=> L-Glutamyl 5-phosphate + NADPH + H+ (R03313, EC 1.2.1.41). Catalysed by glutamate-5-semialdehyde dehydrogenase: proA (EbC_08870).
3. L-Glutamate 5-semialdehyde => (S)-1-Pyrroline-5-carboxylate. L-Glutamate 5-semialdehyde <=> (S)-1-Pyrroline-5-carboxylate + H2O (R03314). Non-enzymatic.
4. (S)-1-Pyrroline-5-carboxylate => L-Proline. L-Proline + NADP+ <=> (S)-1-Pyrroline-5-carboxylate + NADPH + H+ (R01251, EC 1.5.1.2). Catalysed by pyrroline-5-carboxylate reductase: EbC_09480.

Arginine biosynthesis, ornithine => arginine (module M00844, complete in this genome)
1. Carbamoyl phosphate + L-Ornithine => L-Citrulline. Carbamoyl phosphate + L-Ornithine <=> Orthophosphate + L-Citrulline (R01398, EC 2.1.3.3). Catalysed by ornithine carbamoyltransferase: argI (EbC_39730).
2. L-Citrulline + L-Aspartate => N-(L-Arginino)succinate. ATP + L-Citrulline + L-Aspartate <=> AMP + Diphosphate + N-(L-Arginino)succinate (R01954, EC 6.3.4.5). Catalysed by argininosuccinate synthase: argG (EbC_01710).
3. N-(L-Arginino)succinate => L-Arginine + Fumarate. N-(L-Arginino)succinate <=> Fumarate + L-Arginine (R01086, EC 4.3.2.1). Catalysed by argininosuccinate lyase: argH (EbC_01720), argH (EbC_13990).

Cysteine biosynthesis, serine => cysteine (module M00021, complete in this genome)
1. L-Serine => O-Acetyl-L-serine. L-Serine + Acetyl-CoA <=> O-Acetyl-L-serine + CoA (R00586, EC 2.3.1.30). Catalysed by serine O-acetyltransferase: cysE (EbC_00880).
2. O-Acetyl-L-serine + Hydrogen sulfide => L-Cysteine. O-Acetyl-L-serine + Hydrogen sulfide <=> L-Cysteine + Acetate (R00897, EC 2.5.1.47). Catalysed by cysteine synthase: EbC_10180, EbC_20670, cysK (EbC_32730).

Isoleucine biosynthesis, pyruvate => 2-oxobutanoate (module M00535, partly present)
1. Pyruvate => (R)-2-Methylmalate. Reaction R07399. No gene is listed for this step.
2. (R)-2-Methylmalate => 2-Methylmaleate. (R)-2-Methylmalate <=> 2-Methylmaleate + H2O (R03896, EC 4.2.1.35). Catalysed by 3-isopropylmalate/(R)-2-methylmalate dehydratase large subunit: gcvP (EbC_06260), leuC (EbC_07050); 3-isopropylmalate/(R)-2-methylmalate dehydratase small subunit: leuD (EbC_06270), leuD (EbC_07040).
3. 2-Methylmaleate => D-erythro-3-Methylmalate. 2-Methylmaleate + H2O <=> D-erythro-3-Methylmalate (R03898, EC 4.2.1.35). Catalysed by 3-isopropylmalate/(R)-2-methylmalate dehydratase large subunit: gcvP, leuC; 3-isopropylmalate/(R)-2-methylmalate dehydratase small subunit: leuD.
4. D-erythro-3-Methylmalate => 2-Oxobutanoate. 2-Oxobutanoate + CO2 + NADH + H+ <=> D-erythro-3-Methylmalate + NAD+ (R00994, EC 1.1.1.85). Catalysed by 3-isopropylmalate dehydrogenase: leuB (EbC_07060).

Cysteine biosynthesis, methionine => cysteine (module M00609, partly present)
1. L-Methionine => S-Adenosyl-L-methionine. Orthophosphate + Diphosphate + S-Adenosyl-L-methionine <=> ATP + L-Methionine + H2O (R00177, EC 2.5.1.6). Catalysed by S-adenosylmethionine synthetase: metK (EbC_36630).
2. S-Adenosyl-L-methionine => S-Adenosyl-L-homocysteine. Reaction R10404. No gene is listed for this step.
3. S-Adenosyl-L-homocysteine => S-Ribosyl-L-homocysteine. S-Adenosyl-L-homocysteine + H2O <=> S-Ribosyl-L-homocysteine + Adenine (R00194, EC 3.2.2.9). Catalysed by adenosylhomocysteine nucleosidase: mtn (EbC_08020).
4. S-Ribosyl-L-homocysteine => L-Homocysteine. S-Ribosyl-L-homocysteine <=> (S)-4,5-Dihydroxypentane-2,3-dione + L-Homocysteine (R01291, EC 4.4.1.21). Catalysed by S-ribosylhomocysteine lyase: luxS (EbC_34760).
5. L-Homocysteine => L-Cystathionine. Reaction R10305. No gene is listed for this step.
6. L-Cystathionine => L-Cysteine. Reaction R01001. No gene is listed for this step.

Formaldehyde assimilation, ribulose monophosphate pathway (module M00345, partly present)
1. D-Ribulose 5-phosphate + Formaldehyde <=> D-arabino-Hex-3-ulose 6-phosphate. Reaction R05338. No gene is listed for this step.
2. D-arabino-Hex-3-ulose 6-phosphate <=> D-Fructose 6-phosphate. Reaction R05339. No gene is listed for this step.
3. D-Fructose 6-phosphate <=> D-Fructose 1,6-bisphosphate. ATP + D-Fructose 6-phosphate <=> ADP + D-Fructose 1,6-bisphosphate (R00756, EC 2.7.1.11). Catalysed by 6-phosphofructokinase 1: pfkA (EbC_01310); ATP-dependent phosphofructokinase / diphosphate-dependent phosphofructokinase: pfkA (EbC_37860).
4. D-Fructose 1,6-bisphosphate <=> D-Glyceraldehyde 3-phosphate. D-Fructose 1,6-bisphosphate <=> Glycerone phosphate + D-Glyceraldehyde 3-phosphate (R01068, EC 4.1.2.13). Catalysed by fructose-bisphosphate aldolase, class II: fba (EbC_36560); fructose-bisphosphate aldolase, class I: EbC_29670.

Further reactions
- N-Acetyl-L-citrulline => L-Citrulline. N-Acetyl-L-citrulline + H2O <=> Acetate + L-Citrulline (R09107, EC 3.5.1.16). Catalysed by acetylornithine deacetylase: argE, EbC_33180.
- L-Threonine => 2-Oxobutanoate. L-Threonine <=> 2-Oxobutanoate + Ammonia (R00996, EC 4.3.1.19). Catalysed by threonine dehydratase: ilvA (EbC_01870); L-serine/L-threonine ammonia-lyase: EbC_24820.
- L-Arginine => L-Ornithine + Urea. L-Arginine + H2O <=> L-Ornithine + Urea (R00551, EC 3.5.3.1). Catalysed by arginase: EbC_27330.
- O-Phospho-L-homoserine => L-Threonine. O-Phospho-L-homoserine + H2O <=> L-Threonine + Orthophosphate (R01466, EC 4.2.3.1). Catalysed by threonine synthase: thrC (EbC_06620).
- Prephenate => L-Arogenate. Oxaloacetate + L-Arogenate <=> L-Aspartate + Prephenate (R01731, EC 2.6.1.57). Catalysed by aromatic-amino-acid transaminase: tyrB.
- L-Arogenate => L-Phenylalanine. L-Arogenate <=> L-Phenylalanine + H2O + CO2 (R00691, EC 4.2.1.51, 4.2.1.91). Catalysed by cyclohexadienyl dehydratase: EbC_38320; chorismate mutase / prephenate dehydratase: pheA.
- D-Ribose 5-phosphate => 5-Phospho-alpha-D-ribose 1-diphosphate. ATP + D-Ribose 5-phosphate <=> AMP + 5-Phospho-alpha-D-ribose 1-diphosphate (R01049, EC 2.7.6.1). Catalysed by ribose-phosphate pyrophosphokinase: prs (EbC_18240), EbC_41500.
- L-Aspartate 4-semialdehyde => L-2,4-Diaminobutanoate. L-Glutamate + L-Aspartate 4-semialdehyde <=> 2-Oxoglutarate + L-2,4-Diaminobutanoate (R06977, EC 2.6.1.76). Catalysed by diaminobutyrate-2-oxoglutarate transaminase: dat (EbC_22080).
- 3-Methyl-2-oxobutanoic acid => alpha-Isopropylmalate. alpha-Isopropylmalate + CoA <=> Acetyl-CoA + 3-Methyl-2-oxobutanoic acid + H2O (R01213, EC 2.3.3.13). Catalysed by 2-isopropylmalate synthase: EbC_03680, leuA (EbC_07070).
- alpha-Isopropylmalate => (2R,3S)-3-Isopropylmalate. (2R,3S)-3-Isopropylmalate <=> alpha-Isopropylmalate (R10170, EC 4.2.1.33). Catalysed by 3-isopropylmalate/(R)-2-methylmalate dehydratase large subunit: gcvP, leuC; 3-isopropylmalate/(R)-2-methylmalate dehydratase small subunit: leuD.
- (2R,3S)-3-Isopropylmalate => 4-Methyl-2-oxopentanoate. (2R,3S)-3-Isopropylmalate + NAD+ <=> 4-Methyl-2-oxopentanoate + CO2 + NADH + H+ (R10052, EC 1.1.1.85). Catalysed by 3-isopropylmalate dehydrogenase: leuB.
- L-Aspartate <=> Oxaloacetate. L-Aspartate + 2-Oxoglutarate <=> Oxaloacetate + L-Glutamate (R00355, EC 2.6.1.1). Catalysed by aspartate aminotransferase: aatA, EbC_39030; aspartate aminotransferase: EbC_15200.
- L-Aspartate => L-Alanine. L-Aspartate <=> L-Alanine + CO2 (R00397, EC 4.1.1.12). Catalysed by aspartate 4-decarboxylase: asdA (EbC_05500).
- L-Aspartate => L-Asparagine. ATP + L-Aspartate + L-Glutamine + H2O <=> AMP + Diphosphate + L-Asparagine + L-Glutamate (R00578, EC 6.3.5.4). Catalysed by asparagine synthase (glutamine-hydrolysing): asnB (EbC_12660).
- L-Glutamate => L-Glutamine. ATP + L-Glutamate + Ammonia <=> ADP + Orthophosphate + L-Glutamine (R00253, EC 6.3.1.2). Catalysed by glutamine synthetase: glnA (EbC_00320), EbC_17280.
- L-Glutamine => L-Glutamate. 2 L-Glutamate + NADP+ <=> L-Glutamine + 2-Oxoglutarate + NADPH + H+ (R00114, EC 1.4.1.13). Catalysed by glutamate synthase (NADPH) large chain: EbC_40470.
- L-Threonine <=> Glycine. L-Threonine <=> Glycine + Acetaldehyde (R00751, EC 4.1.2.48). Catalysed by threonine aldolase: adhE (EbC_14790).
- Glycine <=> L-Serine. 5,10-Methylenetetrahydrofolate + Glycine + H2O <=> Tetrahydrofolate + L-Serine (R00945, EC 2.1.2.1). Catalysed by glycine hydroxymethyltransferase: glyA (EbC_33940).
- L-Serine => Pyruvate. L-Serine <=> Pyruvate + Ammonia (R00220, EC 4.3.1.17, 4.3.1.19). Catalysed by L-serine dehydratase: sdaA (EbC_24550); threonine dehydratase: ilvA; L-serine/L-threonine ammonia-lyase: EbC_24820.
- L-Ornithine => L-Proline. L-Ornithine <=> L-Proline + Ammonia (R00671, EC 4.3.1.12). Catalysed by ornithine cyclodeaminase: EbC_pEb10200380.
- 2-Oxoglutarate <=> L-Glutamate. L-Alanine + 2-Oxoglutarate <=> Pyruvate + L-Glutamate (R00258, EC 2.6.1.2). Catalysed by alanine-synthesizing transaminase: EbC_30810.
- (S)-1-Pyrroline-5-carboxylate => L-Proline. L-Proline + NAD+ <=> (S)-1-Pyrroline-5-carboxylate + NADH + H+ (R01248, EC 1.5.1.2). Catalysed by pyrroline-5-carboxylate reductase: EbC_09480.
- O-Phospho-L-serine => L-Cysteine. O-Phospho-L-serine + Hydrogen sulfide <=> L-Cysteine + Orthophosphate (R07274, EC 2.5.1.47). Catalysed by cysteine synthase: EbC_10180, EbC_20670, cysK.
- O-Acetyl-L-serine => S-Sulfo-L-cysteine. O-Acetyl-L-serine + Thiosulfate <=> S-Sulfo-L-cysteine + Acetate (R03132, EC 2.5.1.144). Catalysed by S-sulfo-L-cysteine synthase (O-acetyl-L-serine-dependent): cysM (EbC_32890).
- L-Histidinol => L-Histidine. L-Histidinol + 2 NAD+ + H2O <=> L-Histidine + 2 NADH + 2 H+ (R01158, EC 1.1.1.23). Catalysed by histidinol dehydrogenase: hisD.
- L-Leucine <=> 4-Methyl-2-oxopentanoate. L-Leucine + 2-Oxoglutarate <=> 4-Methyl-2-oxopentanoate + L-Glutamate (R01090, EC 2.6.1.42). Catalysed by branched-chain amino acid aminotransferase: ilvE.

Modules complete in this genome
- Valine/isoleucine biosynthesis, pyruvate => valine / 2-oxobutanoate => isoleucine (M00019)
- Serine biosynthesis, glycerate-3P => serine (M00020)
- Cysteine biosynthesis, serine => cysteine (M00021)
- Shikimate pathway, phosphoenolpyruvate + erythrose-4P => chorismate (M00022)
- Tryptophan biosynthesis, chorismate => tryptophan (M00023)
- Phenylalanine biosynthesis, chorismate => phenylpyruvate => phenylalanine (M00024)
- Tyrosine biosynthesis, chorismate => HPP => tyrosine (M00025)
- Histidine biosynthesis, PRPP => histidine (M00026)
- Ornithine biosynthesis, glutamate => ornithine (M00028)
- Citrate cycle, first carbon oxidation, oxaloacetate => 2-oxoglutarate (M00010)
- Glycolysis, core module involving three-carbon compounds (M00002)
- PRPP biosynthesis, ribose-5P => PRPP (M00005)
- Pentose phosphate pathway, non-oxidative phase, fructose-6P => ribose-5P (M00007)
- Proline biosynthesis, glutamate => proline (M00015)
- Lysine biosynthesis, succinyl-DAP pathway, aspartate => lysine (M00016)
- Methionine biosynthesis, aspartate => homoserine => methionine (M00017)
- Threonine biosynthesis, aspartate => homoserine => threonine (M00018)
- Isoleucine biosynthesis, threonine => 2-oxobutanoate => isoleucine (M00570)
- Leucine biosynthesis, 2-oxoisovalerate => 2-oxoisocaproate (M00432)
- Arginine biosynthesis, ornithine => arginine (M00844)
